oxidative_stress_state (tracykuper/mimics): Exchange and demand reactions
Organism: Pseudomonas aeruginosa UCBPP-PA14
6 reactions.

Boundary reactions, default, leaves the system: Formate; Glycolaldehyde; Ethanol; Glutarate; Biomass.
Boundary reactions, default, enters the system: NO.